ZS_bin_16_pep (JianfengLiu1/Biohydrogen_GEMs_iMeta): genome-scale metabolic model of an organism or community that the file does not name
File ZS_bin_16_pep.xml in the GitHub repository JianfengLiu1/Biohydrogen_GEMs_iMeta.

The model has 1202 reactions, 915 metabolites and 263 genes. Metabolites by compartment: cytosol 666, extracellular space 157, periplasm 92.
The model file names no subsystems; reactions are grouped by the subsystem or pathway that their identifiers have in BiGG, VMH, KEGG or MetaCyc, so a group may be only a fragment of its pathway.

Subsystems (reactions, genes):
- Exchange and demand reactions: 157, 0
- Fatty Acid Metabolism: 121, 5
- Cofactor and Prosthetic Group Biosynthesis: 65, 27
- Transport: 64, 30
- Transport, Inner Membrane: 57, 27
- Membrane Lipid Metabolism: 54, 3
- Nucleotide Salvage Pathway: 46, 20
- Alternate Carbon Metabolism: 32, 16
- Transport, Outer Membrane Porin: 30, 0
- Transport, Outer Membrane: 29, 0
- Cell Envelope Biosynthesis: 26, 13
- Transport, extracellular: 23, 6
- Arginine and proline metabolism: 22, 16
- Valine, leucine, and isoleucine metabolism: 19, 11
- Purine and Pyrimidine Biosynthesis: 19, 15
- Transport, ABC system: 16, 2
- Tyrosine, Tryptophan, and Phenylalanine Metabolism: 16, 11
- Alternate Carbon and Nitrogen source, Dipeptide Metabolism: 13, 1
- Threonine and Lysine Metabolism: 13, 9
- Histidine metabolism: 12, 10
- Amino Acid Metabolism: 11, 2
- Pyruvate metabolism: 11, 5
- Oxidative Phosphorylation: 11, 9
- Folate Metabolism: 11, 6
- Murein Recycling: 10, 3
- Methionine Metabolism: 10, 8
- ATP-driven transport: 10, 3
- Reactions with no subsystem: 10, 1
- Glycolysis / Gluconeogenesis: 10, 7
- Inorganic Ion Transport and Metabolism: 10, 6
- Citric Acid Cycle: 9, 5
- Butanoate metabolism: 9, 3
- Nucleotide Metabolism: 9, 3
- Valine, leucine and isoleucine degradation: 9, 4
- Xenobiotic tolerance: 8, 2
- Glycine and Serine Metabolism: 8, 6
- Pentose phosphate pathway: 8, 2
- 4 hydroxyphenylacetate catabolism: 7, 4
- Glycerophospholipid metabolism: 7, 3
- Polyprenyl Metabolism: 7, 2
- Cysteine Metabolism: 6, 4
- Alanine and Aspartate Metabolism: 6, 2
- Lysine metabolism: 6, 2
- Nitrogen metabolism: 5, 2
- Aromatic Compound degradation: 5, 0
- Alternate Carbon and Nitrogen source, Amines and Polyamines Metabolism: 5, 1
- Glutamate metabolism: 5, 5
- Aromatic Acid Breakdown: 4, 2
- Transport of unknown mechanism: 4, 0
- Aromatic Compounds Degradation, Toluene Pathway: 4, 0
- Murein Biosynthesis: 4, 3
- Amino acids and related molecules: 4, 1
- Sterol Biosynthesis: 4, 1
- Transport, solvent extrusion: 4, 3
- Aromatic Compounds Degradation, Gallic acid Metabolism: 4, 0
- Anaplerotic Reactions: 4, 3
- Central Metabolism: 4, 0
- PHAs Metabolism: 4, 0
- Propanoate metabolism: 3, 2
- Cofactor and Prosthetic Group Metabolism: 3, 3
- Purine metabolism: 3, 2
- Channel-type facilitator: 3, 2
- Inositol phosphate metabolism: 3, 2
- Vitamins and Cofactor Biosynthesis: 3, 0
- Stickland Reaction: 3, 0
- Cell Wall/Membrane/Envelope Metabolism: 3, 1
- Nucleotides: 2, 1
- Methylglyoxal Metabolism: 2, 2
- Lipid Metabolism: 2, 1
- Phenylalanine, tyrosine and tryptophan biosynthesis: 2, 0
- Secondary transporters: 2, 0
- PEP-dependent transporter: 2, 0
- Folate biosynthesis: 2, 0
- Phenylacetyl-CoA pathway: 2, 1
- Glyoxylate Metabolism: 2, 0
- Glyoxylate and dicarboxylate metabolism: 2, 1
- Fatty Acid Degradation: 2, 1
- Tyrosine metabolism: 2, 2
- Amino acid metabolism: Valine, Leucine and Isoleucine biosynthesis: 2, 1
- Biomass and maintenance functions: 2, 2
- Pantothenate and CoA biosynthesis: 2, 0
- Energy Metabolism: 2, 0
- Aromatic Compounds Degradation, B Ketoadipate pathway: 1, 1
- Benzoate degradation: 1, 1
- Urea cycle and metabolism of amino groups: 1, 2
- Starch and sucrose metabolism: 1, 0
- Aminosugars metabolism: 1, 1
- Lipids: 1, 0
- IMP Biosynthesis: 1, 0
- Tryptophan metabolism: 1, 3
- Lysine degradation: 1, 0
- Cell Envelope Biosynthesis, Cellulose Metabolism: 1, 0
- Carbon metabolism: 1, 0
- Redox Metabolism: 1, 1
- Membrane bioenergetics: 1, 1
- Cholesterol metabolism: 1, 1
- Galactose metabolism: 1, 0
- Glycerolipid metabolism: 1, 3
- Photorespiration/Glyoxylate Degredation: 1, 1
- Citrate cycle (TCA cycle): 1, 0
- Cofactor and Prosthetic Group Biosynthesis, Terpenoid backbone biosynthesis: 1, 0
- Cysteine and methionine metabolism: 1, 0
- Inositol Metabolism: 1, 1
- Alanine, aspartate and glutamate metabolism: 1, 0
- Vitamin B6 metabolism: 1, 0
- Sulfur metabolism: 1, 0
- TCA cycle: 1, 1
- Gluconeogenesis: 1, 0
- Phenylalanine metabolism: 1, 0
- Energy Production and Conversion: 1, 0
- Purine metabolism (De novo): 1, 0
- Translation: 1, 1
- ROS Detoxification: 1, 1
- Oxidoreduction of electron transfer metabolites: 1, 1
- MAL transport: 1, 0
- Aminosugar metabolism: 1, 0
- Peptidoglycan Metabolism: 1, 1
- Thiamine metabolism: 1, 0
- Methane metabolism: 1, 0
- Pyrimidine metabolism: 1, 0
- Wood Ljungadhl Pathway: 1, 0
- Riboflavin metabolism: 1, 0
- Cofactor and Prosthetic Group Biosynthesis, Thiamine Metabolism: 1, 0
- Intracellular demand: 1, 0
- Nicotinate and nicotinamide metabolism: 1, 0
- Fructose and mannose metabolism: 1, 0
- Arginine and proline metabolism;Urea cycle and metabolism of amino groups: 1, 0

Biomass reaction Biomass reaction: 0.000223 10-Formyltetrahydrofolate + 0.513689 L-Alanine + 0.000223 S-Adenosyl-L-methionine + 0.295792 L-Arginine + 0.241055 L-Asparagine + 0.241055 L-Aspartate + 54.1248 ATP + 0.005205 Calcium + 0.005205 Chloride + 0.000576 Coenzyme A + 0.0001 Co2+ + 0.133508 CTP + 0.000709 Copper + 0.09158 L-Cysteine + 0.026166 DATP + 0.027017 DCTP + 0.027017 DGTP + 0.026166 DTTP + 0.000223 Flavin adenine dinucleotide oxidized + 0.006715 Fe2+ + 0.007808 Iron (Fe3+) + 0.26316 L-Glutamine + 0.26316 L-Glutamate + 0.612638 Glycine + 0.215096 GTP + 48.6015 H2O + 0.094738 L-Histidine + 0.290529 L-Isoleucine + 0.195193 Potassium + 0.450531 L-Leucine + 0.343161 L-Lysine + 0.153686 L-Methionine + 0.008675 Magnesium + 0.000223 5,10-Methylenetetrahydrofolate + 0.000691 Manganese + 0.0001 Menaquinol 8 + 0.001831 Nicotinamide adenine dinucleotide + 0.000447 Nicotinamide adenine dinucleotide phosphate + 0.185265 L-Phenylalanine + 0.221055 L-Proline + 0.000223 Pyridoxal 5'-phosphate + 0.000223 Riboflavin C17H20N4O6 + 0.215792 L-Serine + 0.004338 Sulfate + 0.000223 5,6,7,8-Tetrahydrofolate + 0.000223 Thiamine diphosphate + 0.253687 L-Threonine + 0.056843 L-Tryptophan + 0.137896 L-Tyrosine + 0.1 Undecaprenyl-diphospho-N-acetylmuramoyl-(N-acetylglucosamine)-L-ala-D-glu-meso-2,6-diaminopimeloyl-D-ala-D-ala + 0.144104 UTP + 0.423162 L-Valine + 0.000341 Zinc => 53.95 ADP + 53.95 H+ + 53.9457 Phosphate + 0.773903 Diphosphate